Path2Models BMID000000140621: Benzoate degradation
Organism: Azorhizobium caulinodans (strain ATCC 43989 / DSM 5975 / ORS 571)
28 reactions and 67 genes.
The model assigns no subsystems; reactions are grouped by the KEGG pathway of their KEGG reaction, so a group may be only a fragment of its pathway. Arrows are two-way because the pipeline did not curate directions.

- CoA + acetoacetyl-CoA(4-) <-> 2 acetyl-CoA(4-) in the intracellular. Acetyl-CoA:acetyl-CoA C-acetyltransferase (EC 2.3.1.16, 2.3.1.9), encoded by AZC_0306 or AZC_2875 or AZC_3903 or AZC_4535. KEGG R00238.
- CoA + 3-oxopimeloyl-CoA(5-) <-> acetyl-CoA(4-) + glutaryl-CoA(5-) in the intracellular. R05586 (EC 2.3.1.-), encoded by AZC_0705. KEGG R05586.
- CoA + 3-oxoadipyl-CoA(5-) <-> acetyl-CoA(4-) + succinyl-CoA(5-) in the intracellular. Succinyl-CoA:acetyl-CoA C-acyltransferase (EC 2.3.1.-, 2.3.1.16, 2.3.1.174), encoded by AZC_2972. KEGG R00829.
- H(+) + NADH(2-) + acetyl-CoA(4-) <-> CoA + acetaldehyde + NAD(+) in the intracellular. acetaldehyde:NAD+ oxidoreductase (CoA-acetylating) (EC 1.2.1.10), encoded by MetaCyc_GJF3_774_MONOMER or MetaCyc_GJF3_1813_MONOMER or MetaCyc_GJF3_1942_MONOMER or MetaCyc_GJF3_2062_MONOMER or MetaCyc_GJF3_2668_MONOMER or MetaCyc_GJF3_4226_MONOMER. KEGG R00228.
- pyruvate + acetaldehyde <-> 4-hydroxy-2-oxopentanoate in the intracellular. 4-hydroxy-2-oxopentanoate pyruvate-lyase (acetaldehyde-forming) (EC 4.1.3.39), encoded by MetaCyc_GJF3_558_MONOMER. KEGG R00750.
- H2O + 2-Hydroxy-2,4-pentadienoate <-> 4-hydroxy-2-oxopentanoate in the intracellular. R02601 (EC 4.2.1.-, 4.2.1.80), encoded by MetaCyc_GJF3_778_MONOMER or MetaCyc_GJF3_1653_MONOMER or MetaCyc_GJF3_2331_MONOMER. KEGG R02601.
- H2O + 3,4-dihydroxybenzoate + NAD(+) <-> H(+) + NADH(2-) + 4-hydroxybenzoate + dioxygen in the intracellular. 4-hydroxybenzoate,NADH:oxygen oxidoreductase (3-hydroxylating) (EC 1.14.13.33), encoded by AZC_1446. KEGG R01296.
- H2O + 4-hydroxybenzoyl-CoA(4-) <-> H(+) + CoA + 4-hydroxybenzoate in the intracellular. 4-Hydroxybenzoyl-CoA hydrolase (EC 3.1.2.23), encoded by AZC_3186 or MetaCyc_GJF3_523_MONOMER or MetaCyc_GJF3_3223_MONOMER. KEGG R01301.
- H2O + 3,4-dihydroxybenzoate + NADP(+) <-> H(+) + 4-hydroxybenzoate + dioxygen + NADPH in the intracellular. 4-hydroxybenzoate,NADPH:oxygen oxidoreductase (3-hydroxylating) (EC 1.14.13.2, 1.14.13.33), encoded by AZC_1446 or MetaCyc_GJF3_1461_MONOMER. KEGG R01298.
- diphosphate(3-) + AMP + 4-hydroxybenzoyl-CoA(4-) <-> CoA + 4-hydroxybenzoate + ATP in the intracellular. 4-Hydroxybenzoate:CoA ligase (AMP-forming) (EC 6.2.1.27), encoded by AZC_3186. KEGG R01300.
- 2 H(+) + maleylacetate <-> dioxygen + benzene-1,2,4-triol in the intracellular. Benzene-1,2,4-triol:oxygen 1,2-oxidoreductase (decyclizing) (EC 1.13.11.37), encoded by AZC_1414. KEGG R03891, R04061.
- 2 H(+) + 3-carboxy-cis,cis-muconate(3-) <-> 3,4-dihydroxybenzoate + dioxygen in the intracellular. Protocatechuate:oxygen 3,4-oxidoreductase (decyclizing) (EC 1.13.11.3), encoded by AZC_1442 or AZC_1443 or MetaCyc_GJF3_1457_MONOMER or MetaCyc_GJF3_1458_MONOMER. KEGG R01631.
- 2 H(+) + cis,cis-muconate <-> catechol + dioxygen in the intracellular. Catechol:oxygen 1,2-oxidoreductase(decyclizing) (EC 1.13.11.1), encoded by MetaCyc_GJF3_1429_MONOMER. KEGG R00817.
- 3-oxoadipate + succinyl-CoA(5-) <-> 3-oxoadipyl-CoA(5-) + succinate(2-) in the intracellular. Succinyl-CoA:3-oxoadipate CoA-transferase (EC 2.8.3.6), encoded by AZC_0994 or AZC_0995. KEGG R02990.
- (1E)-4-oxobut-1-ene-1,2,4-tricarboxylate + H2O <-> 2-hydroxy-4-oxobutane-1,2,4-tricarboxylate in the intracellular. R04399 (EC 4.2.1.-, 4.2.1.83), encoded by AZC_3352. KEGG R04399, R04478.
- pyruvate + oxaloacetate <-> 2-hydroxy-4-oxobutane-1,2,4-tricarboxylate in the intracellular. 4-carboxy-4-hydroxy-2-oxoadipate oxaloacetate-lyase (pyruvate-forming) (EC 4.1.3.17, 4.1.3.-), encoded by AZC_3351. KEGG R00350.
- 2 pyruvate <-> 4-hydroxy-4-methyl-2-oxoglutarate(2-) in the intracellular. 4-hydroxy-4-methyl-2-oxoglutarate pyruvate-lyase (pyruvate-forming) (EC 4.1.3.17), encoded by AZC_3351. KEGG R00008.
- H(+) + 3-carboxy-cis,cis-muconate(3-) <-> 2-(carboxylatomethyl)-5-oxo-2,5-dihydro-2-furoate(2-) in the intracellular. 2-Carboxy-2,5-dihydro-5-oxofuran-2-acetate lyase (decyclizing) (EC 5.5.1.2), encoded by AZC_1441 or MetaCyc_GJF3_1456_MONOMER. KEGG R03307.
- H(+) + 2-(carboxylatomethyl)-5-oxo-2,5-dihydro-2-furoate(2-) <-> CO(2) + 5-oxo-4,5-dihydro-2-furylacetate in the intracellular. 4-Carboxymuconolactone carboxy-lyase (EC 4.1.1.44), encoded by AZC_1320 or AZC_1444 or AZC_4367 or MetaCyc_GJF3_4423_MONOMER. KEGG R03470.
- H2O + 5-oxo-4,5-dihydro-2-furylacetate <-> H(+) + 3-oxoadipate in the intracellular. 4-carboxymethylbut-3-en-4-olide enol-lactonohydrolase (EC 3.1.1.24), encoded by AZC_1444 or AZC_2343 or AZC_3458 or MetaCyc_GJF3_1459_MONOMER. KEGG R02991.
- H(+) + maleylacetate + NADPH <-> NADP(+) + 3-oxoadipate in the intracellular. 3-oxoadipate:NADP+ oxidoreductase (EC 1.3.1.32), encoded by MetaCyc_GJF3_1426_MONOMER. KEGG R02989.
- H(+) + acetoacetyl-CoA(4-) + NADPH <-> (S)-3-hydroxybutanoyl-CoA(4-) + NADP(+) in the intracellular. (S)-3-Hydroxybutanoyl-CoA:NADP+ oxidoreductase (EC 1.1.1.157, 1.1.1.35), encoded by AZC_3212 or AZC_4664 or AZC_2873 or AZC_2973. KEGG R01976.
- H2O + crotonoyl-CoA(4-) <-> (S)-3-hydroxybutanoyl-CoA(4-) in the intracellular. (S)-3-Hydroxybutanoyl-CoA hydro-lyase (EC 4.2.1.-, 4.2.1.116, 4.2.1.17, 4.2.1.55), encoded by AZC_0802 or AZC_1544 or MetaCyc_GJF3_189_MONOMER or MetaCyc_GJF3_811_MONOMER or MetaCyc_GJF3_946_MONOMER or MetaCyc_GJF3_1549_MONOMER or MetaCyc_GJF3_1562_MONOMER or MetaCyc_GJF3_1832_MONOMER or MetaCyc_GJF3_2214_MONOMER or MetaCyc_GJF3_2450_MONOMER or MetaCyc_GJF3_2531_MONOMER or MetaCyc_GJF3_2901_MONOMER or MetaCyc_GJF3_2908_MONOMER or MetaCyc_GJF3_3225_MONOMER or MetaCyc_GJF3_4657_MONOMER. KEGG R03026.
- 5-oxo-2,5-dihydro-2-furylacetate <-> 5-oxo-4,5-dihydro-2-furylacetate in the intracellular. 5-oxo-2,5-dihydrofuran-2-acetate delta3-delat2-isomerase (EC 5.3.3.4), encoded by AZC_2339 or MetaCyc_GJF3_2368_MONOMER. KEGG R04260, R06990.
- H(+) + trans-glutaconyl-CoA <-> CO(2) + crotonoyl-CoA(4-) in the intracellular. Glutaconyl-1-CoA carboxy-lyase (EC 1.3.8.6, 4.1.1.70), encoded by MetaCyc_GJF3_3599_MONOMER. KEGG R03028.
- H(+) + cis,cis-muconate <-> 5-oxo-2,5-dihydro-2-furylacetate in the intracellular. 2,5-Dihydro-5-oxofuran-2-acetate lyase (decyclizing) (EC 5.5.1.1), encoded by AZC_0819 or MetaCyc_GJF3_829_MONOMER. KEGG R03959, R06989.
- H(+) + (1E)-4-oxobut-1-ene-1,2,4-tricarboxylate <-> 2-oxo-2H-pyran-4,6-dicarboxylate + H2O in the intracellular. 2-pyrone-4,6-dicarboxylate lactonohydrolase (EC 3.1.1.57), encoded by MetaCyc_GJF3_3262_MONOMER. KEGG R04277.
- (3E)-2-oxohex-3-enedioate <-> (3E)-2-oxohex-3-enedioate in the intracellular. R03966 (EC 5.3.2.-, 5.3.2.6), encoded by AZC_0452. KEGG R03966.